Biotin metabolism in an organism or community that the file does not name
Subsystem of heat_YPD_2 (sysyboom/iCNG99), a genome-scale metabolic model of an organism or community that the file does not name. It holds 5 reactions.
The model file names no subsystems; reactions are grouped by the subsystem or pathway that their identifiers have in BiGG, VMH, KEGG or MetaCyc, so a group may be only a fragment of its pathway.

reaction | equation | compartment | EC | gene rule | PMID
S-Adenosyl-L-methionine:8-amino-7-oxononanoate aminotransferase | S-Adenosyl-L-methionine + 8-Amino-7-oxononanoate → S-Adenosyl-4-methylthio-2-oxobutanoate + 7-8-Diaminononanoate | cytosol | - | - | -
dethiobiotin:sulfur sulfurtransferase | S-donor + 2 S-Adenosyl-L-methionine + Dethiobiotin → 2 L-Methionine + 2 H+ + BIOT + 2 5'-Deoxyadenosine | mitochondrion | - | - | -
Biotin:CoA ligase (AMP-forming) | BIOT + ATP → PPi + Biotinyl-5-AMP | cytosol | - | - | -
6-Carboxyhexanoyl-CoA:L-alanine C-carboxyhexanoyltransferase | Pimeloyl-CoA + L-Alanine + H+ → CoA + CO2 + 8-Amino-7-oxononanoate | compartment p | - | - | -
RXN-11484 | 7-Hydroxy-7-oxoheptanoyl-[acyl-carrier protein] + L-Alanine → H+ + CO2 + ACP + 8-Amino-7-oxononanoate | compartment p | - | - | -